One subsystem of model_modified (SysBioChalmers/EnzymeConstrained_humanModels), a genome-scale metabolic model of Homo sapiens: 55 reactions and 2 genes.

1. HMR_2591, EC 2.3.1.21
   CoA + O-acetylcarnitine <-> acetyl-CoA + L-carnitine  (cytosol)
   Genes: CPT1A or CPT1B
   Evidence: PMID 14598172, 2351134, 6361812, 8132483

2. HMR_0159, EC 2.3.1.21
   butyryl-CoA + L-carnitine <-> CoA + O-butanoylcarnitine  (cytosol)
   Genes: CPT1A or CPT1B
   Evidence: PMID 12133002, 4475632, 5810070

3. HMR_2594, EC 2.3.1.21
   CoA + O-propanoylcarnitine <-> L-carnitine + propanoyl-CoA  (cytosol)
   Genes: CPT1A or CPT1B
   Evidence: PMID 12133002, 4475632, 5810070

4. HMR_2599, EC 2.3.1.21
   CoA + malonyl-carnitin <-> L-carnitine + malonyl-CoA  (cytosol)
   Genes: CPT1A or CPT1B
   Evidence: PMID 1735445, 1988962, 2355017, 6361812, 7892212

5. Carnitine O-Palmitoyltransferase, EC 2.3.1.21
   CoA + dodecanoylcarnitine <-> lauroyl-CoA + L-carnitine  (cytosol)
   Genes: CPT1A or CPT1B

6. HMR_2605, EC 2.3.1.21
   CoA + tridecanoylcarnitine <-> L-carnitine + tridecanoyl-CoA  (cytosol)
   Genes: CPT1A or CPT1B

7. Carnitine O-Palmitoyltransferase, EC 2.3.1.21
   CoA + tetradecanoylcarnitine <-> L-carnitine + myristoyl-CoA  (cytosol)
   Genes: CPT1A or CPT1B

8. Carnitine O-Palmitoyltransferase, EC 2.3.1.21
   (9E)-tetradecenoyl-CoA + L-carnitine <-> CoA + tetradecenoylcarnitine(5)  (cytosol)
   Genes: CPT1A or CPT1B

9. HMR_2614, EC 2.3.1.21
   (7Z)-tetradecenoyl-CoA + L-carnitine <-> CoA + tetradecenoylcarnitine(7)  (cytosol)
   Genes: CPT1A or CPT1B

10. Carnitine O-Palmitoyltransferase, EC 2.3.1.21
   5-tetradecenoyl-CoA + L-carnitine <-> CoA + tetradecenoylcarnitine(9)  (cytosol)
   Genes: CPT1A or CPT1B

11. HMR_2623, EC 2.3.1.21
   CoA + pentadecanoylcarnitine <-> L-carnitine + pentadecanoyl-CoA  (cytosol)
   Genes: CPT1A or CPT1B

12. HMR_2626, EC 2.3.1.21
   CoA + L-palmitoylcarnitine <-> L-carnitine + palmitoyl-CoA  (cytosol)
   Genes: CPT1A or CPT1B
   Evidence: PMID 1735445, 1988962, 2355017, 6361812, 7892212, 14517221, 9691089, 11790793, 14711372, 11356169, 9344464

13. Carnitine O-Palmitoyltransferase, EC 2.3.1.21
   7-hexadecenoyl-CoA + L-carnitine <-> CoA + hexadecenoylcarnitine(9)  (cytosol)
   Genes: CPT1A or CPT1B

14. HMR_2636, EC 2.3.1.21
   CoA + palmitoleoyl-carnitine <-> L-carnitine + palmitoleoyl-CoA  (cytosol)
   Genes: CPT1A or CPT1B
   Evidence: PMID 1735445, 1988962, 2355017, 6361812, 7892212

15. HMR_2642, EC 2.3.1.21
   CoA + heptadecanoylcarnitine <-> heptadecanoyl-CoA + L-carnitine  (cytosol)
   Genes: CPT1A or CPT1B

16. Carnitine O-Palmitoyltransferase, EC 2.3.1.21
   (10Z)-heptadecenoyl-CoA + L-carnitine <-> CoA + heptadecenoylcarnitine(7)  (cytosol)
   Genes: CPT1A or CPT1B

17. Carnitine O-Palmitoyltransferase, EC 2.3.1.21
   9-heptadecenoyl-CoA + L-carnitine <-> CoA + heptadecenoylcarnitine(8)  (cytosol)
   Genes: CPT1A or CPT1B

18. HMR_2654, EC 2.3.1.21
   CoA + stearoylcarnitine <-> L-carnitine + stearoyl-CoA  (cytosol)
   Genes: CPT1A or CPT1B

19. Carnitine O-Palmitoyltransferase, EC 2.3.1.21
   (13Z)-octadecenoyl-CoA + L-carnitine <-> CoA + octadecenoylcarnitine(5)  (cytosol)
   Genes: CPT1A or CPT1B

20. HMR_2660, EC 2.3.1.21
   CoA + octadecenoylcarnitine(7) <-> cis-vaccenoyl-CoA + L-carnitine  (cytosol)
   Genes: CPT1A or CPT1B

21. HMR_2663, EC 2.3.1.21
   CoA + L-oleoylcarnitine <-> L-carnitine + oleoyl-CoA  (cytosol)
   Genes: CPT1A or CPT1B
   Evidence: PMID 1735445, 1988962, 2355017, 6361812, 7892212

22. Carnitine O-Palmitoyltransferase, EC 2.3.1.21
   (9E)-octadecenoyl-CoA + L-carnitine <-> (9E)-octadecenoylcarnitine + CoA  (cytosol)
   Genes: CPT1A or CPT1B

23. Carnitine O-Palmitoyltransferase, EC 2.3.1.21
   (7Z)-octadecenoyl-CoA + L-carnitine <-> CoA + octadecenoylcarnitine(11)  (cytosol)
   Genes: CPT1A or CPT1B

24. HMR_2672, EC 2.3.1.21
   (6Z,9Z)-octadecadienoyl-CoA + L-carnitine <-> (6Z,9Z)-octadecadienoylcarnitine + CoA  (cytosol)
   Genes: CPT1A or CPT1B

25. Carnitine O-Palmitoyltransferase, EC 2.3.1.21
   CoA + nonadecanoylcarnitine <-> L-carnitine + nonadecanoyl-CoA  (cytosol)
   Genes: CPT1A or CPT1B

26. HMR_2678, EC 2.3.1.21
   CoA + eicosanoylcarnitine <-> eicosanoyl-CoA + L-carnitine  (cytosol)
   Genes: CPT1A or CPT1B

27. Carnitine O-Palmitoyltransferase, EC 2.3.1.21
   (13Z)-eicosenoyl-CoA + L-carnitine <-> CoA + eicosenoylcarnitine(7)  (cytosol)
   Genes: CPT1A or CPT1B

28. Carnitine O-Palmitoyltransferase, EC 2.3.1.21
   (11Z)-eicosenoyl-CoA + L-carnitine <-> CoA + eicosenoylcarnitine(9)  (cytosol)
   Genes: CPT1A or CPT1B

29. Carnitine O-Palmitoyltransferase, EC 2.3.1.21
   9-eicosenoyl-CoA + L-carnitine <-> CoA + eicosenoylcarnitine(11)  (cytosol)
   Genes: CPT1A or CPT1B

30. Carnitine O-Palmitoyltransferase, EC 2.3.1.21
   (8Z,11Z)-eicosadienoyl-CoA + L-carnitine <-> (8Z,11Z)-eicosadienoylcarnitine + CoA  (cytosol)
   Genes: CPT1A or CPT1B

31. Carnitine O-Palmitoyltransferase, EC 2.3.1.21
   (5Z,8Z,11Z)-eicosatrienoyl-CoA + L-carnitine <-> (5Z,8Z,11Z)-eicosatrienoylcarnitine + CoA  (cytosol)
   Genes: CPT1A or CPT1B

32. Carnitine O-Palmitoyltransferase, EC 2.3.1.21
   CoA + heneicosanoylcarnitine <-> heneicosanoyl-CoA + L-carnitine  (cytosol)
   Genes: CPT1A or CPT1B

33. Carnitine O-Palmitoyltransferase, EC 2.3.1.21
   CoA + docosanoylcarnitine <-> docosanoyl-CoA + L-carnitine  (cytosol)
   Genes: CPT1A or CPT1B

34. Carnitine O-Palmitoyltransferase, EC 2.3.1.21
   (13Z)-docosenoyl-CoA + L-carnitine <-> CoA + docosenoylcarnitine  (cytosol)
   Genes: CPT1A or CPT1B

35. Carnitine O-Palmitoyltransferase, EC 2.3.1.21
   (11Z)-docosenoyl-CoA + L-carnitine <-> CoA + docosenoylcarnitine(11)  (cytosol)
   Genes: CPT1A or CPT1B

36. Carnitine O-Palmitoyltransferase, EC 2.3.1.21
   CoA + octadecatrienoylcarnitine <-> L-carnitine + linolenoyl-CoA  (cytosol)
   Genes: CPT1A or CPT1B

37. HMR_2714, EC 2.3.1.21
   (6Z,9Z,12Z,15Z)-octadecatetraenoyl-CoA + L-carnitine <-> (6Z,9Z,12Z,15Z)-octadecatetraenoylcarnitine + CoA  (cytosol)
   Genes: CPT1A or CPT1B

38. HMR_2717, EC 2.3.1.21
   (8Z,11Z,14Z,17Z)-eicosatetraenoyl-CoA + L-carnitine <-> (8Z,11Z,14Z,17Z)-eicosatetraenoylcarnitine + CoA  (cytosol)
   Genes: CPT1A or CPT1B

39. HMR_2720, EC 2.3.1.21
   (5Z,8Z,11Z,14Z,17Z)-eicosapentaenoyl-CoA + L-carnitine <-> (5Z,8Z,11Z,14Z,17Z)-eicosapentaenoylcarnitine + CoA  (cytosol)
   Genes: CPT1A or CPT1B

40. HMR_2726, EC 2.3.1.21
   (7Z,10Z,13Z,16Z,19Z)-docosapentaenoyl-CoA + L-carnitine <-> (7Z,10Z,13Z,16Z,19Z)-docosapentaenoylcarnitine + CoA  (cytosol)
   Genes: CPT1A or CPT1B

41. HMR_2730, EC 2.3.1.21
   (4Z,7Z,10Z,13Z,16Z,19Z)-docosahexaenoyl-CoA + L-carnitine <-> CoA + docosahexaenoylcarnitine  (cytosol)
   Genes: CPT1A or CPT1B

42. Carnitine O-Palmitoyltransferase, EC 2.3.1.21
   (11Z,14Z,17Z)-eicosatrienoyl-CoA + L-carnitine <-> (11Z,14Z,17Z)-eicosatrienoylcarnitine + CoA  (cytosol)
   Genes: CPT1A or CPT1B

43. Carnitine O-Palmitoyltransferase, EC 2.3.1.21
   13,16,19-docosatrienoyl-CoA + L-carnitine <-> 13,16,19-docosatrienoylcarnitine + CoA  (cytosol)
   Genes: CPT1A or CPT1B

44. Carnitine O-Palmitoyltransferase, EC 2.3.1.21
   10,13,16,19-docosatetraenoyl-CoA + L-carnitine <-> 10,13,16,19-docosatetraenoylcarnitine + CoA  (cytosol)
   Genes: CPT1A or CPT1B

45. HMR_2742, EC 2.3.1.21
   CoA + linoleic-carnitine <-> L-carnitine + linoleoyl-CoA  (cytosol)
   Genes: CPT1A or CPT1B
   Evidence: PMID 1735445, 1988962, 2355017, 6361812, 7892212

46. HMR_2746, EC 2.3.1.21
   CoA + gamma-linolenoylcarnitine <-> gamma-linolenoyl-CoA + L-carnitine  (cytosol)
   Genes: CPT1A or CPT1B

47. HMR_2752, EC 2.3.1.21
   CoA + eicosatrienoylcarnitine <-> dihomo-gamma-linolenoyl-CoA + L-carnitine  (cytosol)
   Genes: CPT1A or CPT1B

48. HMR_2755, EC 2.3.1.21
   arachidonyl-carnitine + CoA <-> arachidonyl-CoA + L-carnitine  (cytosol)
   Genes: CPT1A or CPT1B
   Evidence: PMID 1735445, 1988962, 2355017, 6361812, 7892212

49. HMR_2759, EC 2.3.1.21
   (7Z,10Z,13Z,16Z)-docosatetraenoyl-CoA + L-carnitine <-> CoA + ocosatetraenoylcarnitine  (cytosol)
   Genes: CPT1A or CPT1B

50. HMR_2762, EC 2.3.1.21
   (4Z,7Z,10Z,13Z,16Z)-docosapentaenoyl-CoA + L-carnitine <-> (4Z,7Z,10Z,13Z,16Z)-docosapentaenoylcarnitine + CoA  (cytosol)
   Genes: CPT1A or CPT1B

51. Carnitine O-Palmitoyltransferase, EC 2.3.1.21
   (11Z,14Z)-eicosadienoyl-CoA + L-carnitine <-> CoA + eicosadienoylcarnitine  (cytosol)
   Genes: CPT1A or CPT1B

52. Carnitine O-Palmitoyltransferase, EC 2.3.1.21
   (13Z,16Z)-docosadienoyl-CoA + L-carnitine <-> (13Z,16Z)-docosadienoylcarnitine + CoA + H+  (cytosol)
   Genes: CPT1A or CPT1B

53. Carnitine O-Palmitoyltransferase, EC 2.3.1.21
   10,13,16-docosatrienoyl-CoA + L-carnitine <-> 10,13,16-docosatrienoylcarnitine + CoA  (cytosol)
   Genes: CPT1A or CPT1B

54. HMR_2877, EC 2.3.1.21
   12,15,18,21-tetracosatetraenoyl-CoA + L-carnitine <-> 12,15,18,21-tetracosatetraenoylcarnitine + CoA  (cytosol)
   Genes: CPT1A or CPT1B

55. HMR_3032, EC 2.3.1.21
   CoA + L-octanoylcarnitine <-> L-carnitine + octanoyl-CoA  (cytosol)
   Genes: CPT1A or CPT1B
   Evidence: PMID 1735445, 1988962, 2355017, 6361812, 7892212

Subsystem: Carnitine shuttle (cytosolic)